AGORA2 Klebsiella pneumoniae UHKPC23: Nucleotide salvage pathway
Organism: Klebsiella pneumoniae UHKPC23
4 reactions and 6 genes.
Reactions are grouped by the subsystem they have in other AGORA2 strains.

1. Adenine Phosphoribosyltransferase (ADPT), EC 2.4.2.7, 2.4.2.8
   Adenine + 5-Phospho-alpha-D-ribose 1-diphosphate → AMP + Diphosphate  (cytoplasm)
   Genes: WP_002892145.1 or HK30_RS04580

2. Guanine Phosphoribosyltransferase (GUAPRT), EC 2.4.2.22, 2.4.2.7, 2.4.2.8
   Guanine + 5-Phospho-alpha-D-ribose 1-diphosphate → GMP + Diphosphate  (cytoplasm)
   Genes: HK30_RS21665 or HK30_RS19415

3. Hypoxanthine Phosphoribosyltransferase (Hypoxanthine) (HXPRT), EC 2.4.2.8
   Hypoxanthine + 5-Phospho-alpha-D-ribose 1-diphosphate → IMP + Diphosphate  (cytoplasm)
   Genes: HK30_RS21665

4. uracil phosphoribosyltransferase (UPPRT), EC 2.4.2.9
   5-Phospho-alpha-D-ribose 1-diphosphate + uracil → Diphosphate + UMP  (cytoplasm)
   Genes: (WP_002913827.1 or HK30_RS13955) and unknown gene

Genes: WP_002892145.1, HK30_RS04580, HK30_RS21665, HK30_RS19415, WP_002913827.1, HK30_RS13955